Riboflavin metabolism in Catenibacterium mitsuokai (metagenomic species pangenome msp_0458)
Subsystem of Gut microbiome atlas model msp_0458, a genome-scale metabolic model of Catenibacterium mitsuokai (metagenomic species pangenome msp_0458). It holds 4 reactions.
The model file names no subsystems; reactions are grouped by the subsystem or pathway that their identifiers have in BiGG, VMH, KEGG or MetaCyc, so a group may be only a fragment of its pathway.

reaction | equation | compartment | EC | gene rule | PMID
pyrimidine phosphatase | H2O + 5-Amino-6--5-phosphoribitylaminouracil -> Phosphate + H+ + 4--1-D-Ribitylamino-5-aminouracil | cytosol | 3.1.3.- | - | -
ATP:FMN adenylyltransferase | ATP + FMN -> PPi + FAD | cytosol | 2.7.7.2 | - | -
Riboflavin-5-phosphate phosphohydrolase (acid optimum) | H2O + FMN -> Phosphate + H+ + Riboflavin | cytosol | 3.1.3.2 | - | -
ATP:riboflavin 5'-phosphotransferase | ATP + Riboflavin -> ADP + FMN | cytosol | 2.7.1.26 | - | -